A KEGG organism pathway
Organism: Bradyrhizobium guangzhouense (Prokaryotes > Bacteria > Alphaproteobacteria > Bradyrhizobium)
Genes are placed on KEGG's reference pathway by orthology. The organism may not use every step.
Only part of this genome's gene assignments is listed here.

[Reaction sequence 1]
1. Nitrate => Nitrite. Nitrite + Acceptor + H2O <=> Nitrate + Reduced acceptor (R00798, EC 1.7.99.-). Catalysed by assimilatory nitrate reductase catalytic subunit: XH91_25080; nitrate reductase (cytochrome): XH91_07310.
2. Nitrite => Ammonia. Ammonia + 2 H2O + 6 Oxidized ferredoxin <=> Nitrite + 6 Reduced ferredoxin + 6 H+ (R00790, EC 1.7.7.1). Catalysed by ferredoxin-nitrite reductase: nirA (XH91_17745). Alternatively: Ammonia + 3 NAD+ + 2 H2O <=> Nitrite + 3 NADH + 3 H+ (R00787, EC 1.7.1.4). Catalysed by nitrite reductase [NAD(P)H] large subunit: XH91_25085. Alternatively: Ammonia + 3 NADP+ + 2 H2O <=> Nitrite + 3 NADPH + 3 H+ (R00789, EC 1.7.1.4). Catalysed by nitrite reductase [NAD(P)H] large subunit: XH91_25085.

[Further reactions]
* Nitrogen => Ammonia. 16 ATP + Nitrogen + 8 Reduced ferredoxin + 8 H+ + 16 H2O <=> 16 Orthophosphate + 16 ADP + 8 Oxidized ferredoxin + 2 Ammonia + Hydrogen (R05185, EC 1.18.6.1). Catalysed by nitrogenase molybdenum-iron protein alpha chain: nifD (XH91_36465); nitrogenase iron protein NifH: nifH (XH91_36545); nitrogenase molybdenum-iron protein beta chain: nifK (XH91_36470).
* Nitrite => Nitric oxide. Nitric oxide + H2O + Ferricytochrome c <=> Nitrite + Ferrocytochrome c + H+ (R00783, EC 1.7.2.1). Catalysed by nitrite reductase (NO-forming): nirK (XH91_07130).
* Nitrite => Nitric oxide. Nitric oxide + H2O + Oxidized azurin <=> Nitrite + Reduced azurin + H+ (R00785, EC 1.7.2.1). Catalysed by nitrite reductase (NO-forming): nirK.
* Nitrate => Nitrite. 2 Ferrocytochrome + Nitrate <=> 2 Ferricytochrome + Nitrite + H2O (R03071, EC 1.9.6.1). Catalysed by nitrate reductase (cytochrome): XH91_07310.

This pathway is Nitrogen cycle - Bradyrhizobium guangzhouense.
KEGG pathway bgz01310
Class: Pathway map

[Modules complete in this genome]
* Assimilatory nitrate reduction, nitrate => ammonia (M00531)
* Nitrogen fixation, nitrogen => ammonia (M00175)
